Energy Production and Conversion in an organism or community that the file does not name
Subsystem of JX_bin_8_pep (JianfengLiu1/Biohydrogen_GEMs_iMeta), a genome-scale metabolic model of an organism or community that the file does not name. It holds 3 reactions and 2 genes.
The model file names no subsystems; reactions are grouped by the subsystem or pathway that their identifiers have in BiGG, VMH, KEGG or MetaCyc, so a group may be only a fragment of its pathway.

1. Glyceraldehyde-3-phosphate dehydrogenase
   Glyceraldehyde 3-phosphate + NAD+ + Phosphate => 3-Phospho-D-glyceroyl phosphate + NADH + H+  (cytosol)
   Genes: JX_bin_8_GM000856

2. Isocitrate:NADP+ oxidoreductase (decarboxylating)
   Isocitrate + NADP+ <=> H+ + NADPH + Oxalosuccinate  (cytosol)
   Genes: JX_bin_8_GM000985

3. Oxalosuccinate carboxy-lyase (2-oxoglutarate-forming)
   H+ + Oxalosuccinate => 2-Oxoglutarate + CO2  (cytosol)
   Genes: JX_bin_8_GM000985

Genes: JX_bin_8_GM000856, JX_bin_8_GM000985